# Cardiolipin Biosynthesis CL(13:0/16:0/18:0/19:0) (SMP0195023)

Organism: Homo sapiens
Category: Metabolite Pathway / Metabolic

## Reactions among these elements
1. Dihydroxyacetone phosphate + NADH => Glycerol 3-phosphate + NAD; enzyme: Glycerol-3-phosphate dehydrogenase [NAD(+)], cytoplasmic (GPD1)

## Proteins
Glycerol-3-phosphate dehydrogenase [NAD(+)], cytoplasmic (GPD1, P21695); 1-Acyl-sn-glycerol-3-phosphate acyltransferase epsilon (AGPAT5, Q9NUQ2); Phosphatidate cytidylyltransferase 2 (CDS2, O95674); CDP-diacylglycerol--glycerol-3-phosphate 3-phosphatidyltransferase, mitochondrial (PGS1, Q32NB8); Phosphatidylglycerophosphatase and protein-tyrosine phosphatase 1 (PTPMT1, Q8WUK0); Glycerol-3-phosphate acyltransferase

## Genes in the diagram
GPAM

## Metabolites
Coenzyme A; Cytidine monophosphate; Cytidine triphosphate; Dihydroxyacetone phosphate; Glycerol 3-phosphate; Hydrogen Ion; NAD; NADH; PG(16:0/16:0); Phosphate; Pyrophosphate; Tridecanoyl-CoA; Water

## Summary
Cardiolipin (CL) is an important component of the inner mitochondrial membrane where it constitutes about 20% of the total lipid composition. It is essential for the optimal function of numerous enzymes that are involved in mitochondrial energy metabolism (Wikipedia). Cardiolipin biosynthesis occurs mainly in the mitochondria, but there also exists an alternative synthesis route for CDP-diacylglycerol that takes place in the endoplasmic reticulum. This second route may supplement this pathway. All membrane-localized enzymes are coloured dark green in the image. First, dihydroxyacetone phosphate (or glycerone phosphate) from glycolysis is used by the cytosolic enzyme glycerol-3-phosphate dehydrogenase [NAD(+)] to synthesize sn-glycerol 3-phosphate. Second, the mitochondrial outer membrane enzyme glycerol-3-phosphate acyltransferase esterifies an acyl-group to the sn-1 position of sn-glycerol 3-phosphate to form 1-acyl-sn-glycerol 3-phosphate (lysophosphatidic acid or LPA). Third, the enzyme 1-acyl-sn-glycerol-3-phosphate acyltransferase converts LPA into phosphatidic acid (PA or 1,2-diacyl-sn-glycerol 3-phosphate) by esterifying an acyl-group to the sn-2 position of the glycerol backbone. PA is then transferred to the inner mitochondrial membrane to continue cardiolipin synthesis. Fourth, magnesium-dependent phosphatidate cytidylyltransferase catalyzes the conversion of PA into CDP-diacylglycerol. Fifth, CDP-diacylglycerol--glycerol-3-phosphate 3-phosphatidyltransferase synthesizes phosphatidylglycerophosphate (PGP). Sixth, phosphatidylglycerophosphatase and protein-tyrosine phosphatase dephosphorylates PGP to form phosphatidylglycerol (PG). Last, cardiolipin synthase catalyzes the synthesis of cardiolipin by transferring a phosphatidyl group from a second CDP-diacylglycerol to PG. It requires a divalent metal cation cofactor.

## References
PMID 16678169, PMID 21173190, PMID 22409430, PMID 16460752, PMID 24549054, PMID 7772607, PMID 14702039, PMID 17974005